Glycine and Serine Metabolism in Sinorhizobium fredii HH103
Subsystem of EMBL GEMs Sinorhizobium fredii HH103, a genome-scale metabolic model of Sinorhizobium fredii HH103. It holds 11 reactions and 17 genes.
The model file names no subsystems; reactions are grouped by the subsystem or pathway that their identifiers have in BiGG, VMH, KEGG or MetaCyc, so a group may be only a fragment of its pathway.

- NADP+ + D-Serine ⇌ 2-Aminomalonate semialdehyde + H+ + NADPH in the cytosol. D-serine dehydrogenase, encoded by WP_014332562.1.
- NADP+ + L-Serine ⇌ 2-Aminomalonate semialdehyde + H+ + NADPH in the cytosol. L-serine dehydrogenase (EC 1.1.1.276), encoded by WP_014331628.1 or WP_014332562.1.
- ATP + (R)-Glycerate → D-Glycerate 2-phosphate + ADP + H+ in the cytosol. Glycerate kinase (EC 2.7.1.31), encoded by WP_041409986.1.
- 3-Phospho-D-glycerate + NAD+ → 3-Phosphohydroxypyruvate + H+ + NADH in the cytosol. Phosphoglycerate dehydrogenase (EC 1.1.1.95), encoded by WP_014328373.1 or WP_014329657.1 or WP_014330293.1 or WP_014330687.1 or WP_014331594.1.
- 3-Phosphohydroxypyruvate + L-Glutamate → 2-Oxoglutarate + O-Phospho-L-serine in the cytosol. Phosphoserine transaminase (EC 2.6.1.52), encoded by WP_014329658.1.
- H2O + O-Phospho-L-serine → Phosphate + L-Serine in the cytosol. Phosphoserine phosphatase (L-serine) (EC 3.1.3.3), encoded by WP_037402824.1.
- L-Serine + 5,6,7,8-Tetrahydrofolate ⇌ Glycine + H2O + 5,10-Methylenetetrahydrofolate in the cytosol. Glycine hydroxymethyltransferase, reversible (EC 2.1.2.1), encoded by WP_014327894.1.
- Acetyl-CoA + Glycine ⇌ L-2-Amino-3-oxobutanoate + CoA in the cytosol. Glycine C-acetyltransferase (EC 2.3.1.37), encoded by WP_014327254.1 or WP_014329072.1.
- L-Serine → Ammonium + Pyruvate in the cytosol. L-serine deaminase (EC 4.3.1.19), encoded by WP_014328106.1 or WP_014330477.1 or WP_014332698.1.
- D-Serine → Ammonium + Pyruvate in the cytosol. D-serine deaminase (EC 4.3.1.18), encoded by WP_014328106.1.
- NAD+ + L-Threonine → L-2-Amino-3-oxobutanoate + H+ + NADH in the cytosol. L-threonine dehydrogenase (EC 1.1.1.103), encoded by WP_014329071.1.